Pseudomonas_putida_KT2440_SEED_model (Fxe/biomodels): Folate biosynthesis
Organism: Pseudomonas putida KT2440
14 reactions and 17 genes.
The model file names no subsystems; reactions are grouped by the subsystem or pathway that their identifiers have in BiGG, VMH, KEGG or MetaCyc, so a group may be only a fragment of its pathway.

1. 2 amino 4 hydroxy 6 D erythro 1 2 3 trihydroxypropyl 7 8 dihydropteridine glycolaldehyde lyase (rxn02504_c0), EC 4.1.2.25
   Dihydroneopterin <=> Glycolaldehyde + 6-hydroxymethyl dihydropterin  (cytosol_0)
   Genes: NP_742559.1 or PP_0392

2. ATP 2 amino 4 hydroxy 6 hydroxymethyl 7 8 dihydropteridine 6 pyrophosphotransferase (rxn02503_c0), EC 2.7.6.3
   ATP + 6-hydroxymethyl dihydropterin <=> AMP + H+ + 2-Amino-4-hydroxy-6-hydroxymethyl-7-8-dihydropteridinediphosphate  (cytosol_0)
   Genes: NP_742560.1 or PP_4698 or PP_0393

3. 2 amino 4 hydroxy 6 hydroxymethyl 7 8 dihydropteridine diphosphate 4 aminobenzoate 2 amino 4 hydroxydihydropteridine 6 methenyltransferase (rxn02201_c0), EC 2.5.1.15
   ABEE + 2-Amino-4-hydroxy-6-hydroxymethyl-7-8-dihydropteridinediphosphate => PPi + H+ + Dihydropteroate  (cytosol_0)
   Genes: (NP_746825.1 or PP_4717) or NP_743926.1

4. 2 amino 4 hydroxy 6 hydroxymethyl 7 8 dihydropteridine 4 aminobenzoate 2 amino 4 hydroxydihydropteridine 6 methenyltransferase (rxn02200_c0), EC 2.5.1.15
   ABEE + 6-hydroxymethyl dihydropterin <=> H2O + Dihydropteroate  (cytosol_0)
   Genes: (NP_746825.1 or PP_4717) or NP_743926.1

5. 7,8-dihydropteroate:L-glutamate ligase (ADP-forming) (rxn01603_c0), EC 6.3.2.12, 6.3.2.17
   ATP + L-Glutamate + Dihydropteroate => ADP + Phosphate + H+ + Dihydrofolate  (cytosol_0)
   Genes: PP_1997 and PP_1997

6. 5 6 7 8 tetrahydrobiopterin NAD plus oxidoreductase (rxn01313_c0), EC 1.5.1.34, 1.6.99.7
   NADH + H+ + Dihydrobiopterin <=> NAD + Tetrahydrobiopterin  (cytosol_0)
   Genes: PP_2432 or NP_744580.1

7. 5 6 7 8 tetrahydrobiopterin NADP plus oxidoreductase (rxn01314_c0), EC 1.5.1.34
   NADPH + H+ + Dihydrobiopterin <=> NADP + Tetrahydrobiopterin  (cytosol_0)
   Genes: PP_2432 or NP_744580.1

8. chorismate:L-glutamine aminotransferase (rxn01257_c0), EC 2.6.1.85
   L-Glutamine + Chorismate <=> L-Glutamate + ADC  (cytosol_0)
   Genes: PP_0420 or PP_0420 or PP_2329

9. Tetrahydrofolate:L-glutamate gamma-ligase (ADP-forming) (rxn00689_c0), EC 6.3.2.17
   ATP + L-Glutamate + Tetrahydrofolate => ADP + Phosphate + H+ + THF-L-glutamate  (cytosol_0)
   Genes: PP_1997 and PP_1997

10. 4-amino-4-deoxychorismate pyruvate-lyase (rxn03841_c0), EC 4.1.3.38
   ADC => Pyruvate + H+ + ABEE  (cytosol_0)
   Genes: PP_1917

11. GTP 8 9 hydrolase (rxn00302_c0), EC 3.5.4.16
   H2O + GTP => Formamidopyrimidine nucleoside triphosphate  (cytosol_0)
   Genes: (PP_2512 or PP_1823) or PP_3324

12. formamidopyrimidine nucleoside triphosphate amidohydrolase (rxn03419_c0), EC 3.5.4.16
   H2O + Formamidopyrimidine nucleoside triphosphate <=> Formate + H+ + 2,5-Diaminopyrimidine nucleoside triphosphate  (cytosol_0)
   Genes: (PP_2512 or PP_1823) or PP_3324

13. 2 5 Diaminopyrimidine nucleoside triphosphate mutase (rxn03421_c0), EC 3.5.4.16
   2,5-Diaminopyrimidine nucleoside triphosphate <=> 2,5-Diamino-6-(5'-triphosphoryl-3',4'-trihydroxy-2'-oxopentyl)- amino-4-oxopyrimidine  (cytosol_0)
   Genes: (PP_1823 or PP_2512) or PP_3324

14. 2 Amino 4 hydroxy 6 erythro 1 2 3 trihydroxypropyl dihydropteridine triphosphate hydrolase (rxn03174_c0), EC 3.5.4.16
   2,5-Diamino-6-(5'-triphosphoryl-3',4'-trihydroxy-2'-oxopentyl)- amino-4-oxopyrimidine => H2O + 7,8-Dihydroneopterin 3'-triphosphate  (cytosol_0)
   Genes: (PP_2512 or PP_1823) or PP_3324